One subsystem of Path2Models BMID000000142482, a genome-scale metabolic model of Escherichia coli (strain UM146): 6 reactions.
The model assigns no subsystems; reactions are grouped by the KEGG pathway of their KEGG reaction, so a group may be only a fragment of its pathway. Arrows are two-way because the pipeline did not curate directions.

- H2O + 3-Hydroxy-5,9,17-trioxo-4,5:9,10-disecoandrosta-1(10),2-dien-4-oate ⇌ H(+) + 2-Hydroxy-cis-hex-2,4-dienoate + 9,17-dioxo-1,2,3,4,10,19-hexanorandrostan-5-oate in the intracellular. 4,5:9,10-diseco-3-hydroxy-5,9,17-trioxoandrosta-1(10),2-diene-4-oate hydrolase ( (2Z,4Z)-2-hydroxyhexa-2,4-dienoate-forming) (EC 3.7.1.17), no gene assigned. KEGG R09883.
- H(+) + 3-Hydroxy-5,9,17-trioxo-4,5:9,10-disecoandrosta-1(10),2-dien-4-oate ⇌ 3,4-dihydroxy-9,10-secoandrosta-1,3,5(10)-triene-9,17-dione + dioxygen in the intracellular. 3,4-Dihydroxy-9,10-secoandrosta-1,3,5(10)-triene-9,17-dione:oxygen 4,5-oxidoreductase (decyclizing) (EC 1.13.11.25), no gene assigned. KEGG R04597.
- H(+) + H2O + 3,4-dihydroxy-9,10-secoandrosta-1,3,5(10)-triene-9,17-dione + flavin mononucleotide ⇌ FMNH2 + dioxygen + 3-hydroxy-9,10-secoandrosta-1,3,5(10)-triene-9,17-dione in the intracellular. 3-hydroxy-9,10-secoandrosta-1,3,5(10)-triene-9,17-dione,FMNH2:oxygen oxidoreductase (EC 1.14.14.12), no gene assigned. KEGG R09819.
- 3-hydroxy-9,10-secoandrosta-1,3,5(10)-triene-9,17-dione ⇌ 9alpha-hydroxyandrosta-1,4-diene-3,17-dione in the intracellular. R09885, no gene assigned. KEGG R09885.
- H2O + 9alpha-hydroxyandrosta-1,4-diene-3,17-dione + NAD(+) ⇌ H(+) + NADH(2-) + androsta-1,4-diene-3,17-dione + dioxygen in the intracellular. androsta-1,4-diene-3,17-dione,NADH:oxygen oxidoreductase (9alpha-hydroxylating) (EC 1.14.13.142), no gene assigned. KEGG R09860.
- androstenedione + an oxidized electron acceptor ⇌ AH2 + androsta-1,4-diene-3,17-dione in the intracellular. androstenedione:acceptor Delta1-oxidoreductase (EC 1.3.99.4), no gene assigned. KEGG R09884.

Subsystem: Steroid degradation